One subsystem of Escherichia_coli_O157:H7_str._Sakai_Metacyc (JunGeng/Microbiota-D3), a genome-scale metabolic model of Escherichia coli O157:H7 str. Sakai: 5 reactions and 5 genes.

1. CDP reductase, EC 1.17.4.1
   CDP + Red-Thioredoxin -> dCDP + Ox-Thioredoxin + H2O  (system)
   Genes: nrdB [NP_311145.1]

2. dCDP kinase, EC 2.7.4.6
   ATP + dCDP -> ADP + dCTP  (system)
   Genes: adk [NP_308554.2] or ndk [NP_311407.1]

3. dTMP synthase;thymidylate synthase;5,10-methylenetetrahydrofolate:dUMP C-methyltransferase, EC 2.1.1.45
   dUMP + (-)CH2H4folate -> DIHYDROFOLATE-GLU-N + dTMP  (system)
   Genes: thyA [NP_311711.1]

4. thymidylate kinase;dTMP kinase, EC 2.7.4.12, 2.7.4.13, 2.7.4.9
   ATP + dTMP -> ADP + dTDP  (system)
   Genes: tmk [NP_309503.1]

5. dTDP kinase, EC 2.7.4.6
   ATP + dTDP -> ADP + dTTP  (system)
   Genes: adk [NP_308554.2] or ndk [NP_311407.1]

Genes: tmk, adk, ndk, nrdB, thyA

Subsystem: pyrimidine deoxyribonucleotides biosynthesis from CTP